One subsystem of YT_bin_29_pep (JianfengLiu1/Biohydrogen_GEMs_iMeta), a genome-scale metabolic model of an organism or community that the file does not name: 23 reactions and 4 genes.
The model file names no subsystems; reactions are grouped by the subsystem or pathway that their identifiers have in BiGG, VMH, KEGG or MetaCyc, so a group may be only a fragment of its pathway.

- Gly asn L + H2O <=> L-Asparagine + Glycine in the cytosol. Aminopeptidase, encoded by YT_bin_29_GM000318.
- Gly asp L + H2O <=> L-Aspartate + Glycine in the cytosol. Aminopeptidase, encoded by YT_bin_29_GM000318.
- Ala L asp L + H2O <=> L-Alanine + L-Aspartate in the cytosol. Aminopeptidase, encoded by YT_bin_29_GM000318.
- H2O + H+ + Met L ala L C8H16N2O3S <=> L-Alanine + L-Methionine in the cytosol. Aminopeptidase, encoded by YT_bin_29_GM000318.
- Ala L glu L + H2O <=> L-Alanine + L-Glutamate in the cytosol. Aminopeptidase, encoded by YT_bin_29_GM000318.
- Gly glu L + H2O <=> L-Glutamate + Glycine in the cytosol. Aminopeptidase, encoded by YT_bin_29_GM000318.
- Gly-Phe + H2O <=> Glycine + L-Phenylalanine + H+ in the cytosol. Gly-Phe aminopeptidase, encoded by YT_bin_29_GM000318.
- Gly-Tyr + H2O <=> Glycine + L-Tyrosine + H+ in the cytosol. Gly-Try aminopeptidase, encoded by YT_bin_29_GM000318.
- L-Aspartate + ATP + L-Citrulline => AMP + N(omega)-(L-Arginino)succinate + Diphosphate in the cytosol. Argininosuccinate synthase, reversible, no gene assigned.
- Gly pro L C7H12N2O3 + H2O => Glycine + H+ + L-Proline in the cytosol. Aminopeptidase, encoded by YT_bin_29_GM000318.
- H2O + Proline-histidine-glutamine tripeptide => L-Glutamate + L-Histidine + L-Proline in the cytosol. Aminopeptidase, encoded by YT_bin_29_GM000318.
- H2O + Serine-glutamine-glycine tripeptide => L-Glutamate + Glycine + L-Serine in the cytosol. Aminopeptidase, encoded by YT_bin_29_GM000318.
- S-Adenosyl-L-homocysteine + H+ + 5 Methyltetrahydropteroyltri L glutamate C25H36N8O12 <=> S-Adenosyl-L-methionine + Tetrahydropteroyltri L glutamate C24H34N8O12 in the cytosol. 5-methyltetrahydropteroyltriglutamate methyltransferase, no gene assigned.
- Glyceraldehyde 3-phosphate + L-Glutamine + Alpha-D-Ribose 5-phosphate => L-Glutamate + 3 H2O + H+ + Phosphate + Pyridoxal 5'-phosphate in the cytosol. Pyridoxal-5-phosphate synthase, encoded by YT_bin_29_GM000108.
- L-Glutamate 5-semialdehyde + H2O + NAD+ => L-Glutamate + 2 H+ + NADH in the cytosol. PUTA3 (EC 1.2.1.88, 1.5.1.12), encoded by YT_bin_29_GM000880.
- H2O + O-Phospho-L-homoserine => Phosphate + L-Threonine in the cytosol. Threonine synthase, encoded by YT_bin_29_GM001204.
- 3-Carboxy-2-hydroxy-4-methylpentanoate + NAD+ => (2S)-2-isopropyl-3-oxosuccinate + H+ + NADH in the cytosol. 3-isopropylmalate dehydrogenase, no gene assigned.
- (2S)-2-isopropyl-3-oxosuccinate + H+ => 4-Methyl-2-oxopentanoate + CO2 in the cytosol. (2S)-2-isopropyl-3-oxosuccinate decarboxylation (spontaneous), no gene assigned.
- Acetyl-CoA + H2O + Pyruvate => Citramalate + CoA + H+ in the cytosol. Citramalate synthase, no gene assigned.
- Citramalate <=> Citraconate + H2O in the cytosol. Citramalate dehydratase, no gene assigned.
- Citraconate + H2O <=> D-erythro-3-Methylmalate in the cytosol. 3-methylmalate hydratase (EC 4.2.1.35), no gene assigned.
- H2O + 1-(5-Phosphoribosyl)-ATP => Diphosphate + 1-(5-Phosphoribosyl)-AMP in the cytosol. Phosphoribosyl-ATP pyrophosphatase, no gene assigned.
- ATP + Shikimate => ADP + Shikimate 5-phosphate in the cytosol. Shikimate kinase, no gene assigned.

Genes: YT_bin_29_GM000318, YT_bin_29_GM000108, YT_bin_29_GM000880, YT_bin_29_GM001204

Subsystem: Amino Acid Metabolism